A KEGG organism pathway
Organism: Tabrizicola piscis (Prokaryotes > Bacteria > Alphaproteobacteria > Tabrizicola) (part 1 of 8)
Derived from the reference map by orthology, which does not show that the pathway is active here.

Reaction sequence 1
1. Acetyl-[acyl-carrier protein] + Malonyl-[acyl-carrier protein] <=> Acetoacetyl-[acp]. Acetyl-[acyl-carrier protein] + Malonyl-[acyl-carrier protein] <=> Acetoacetyl-[acp] + CO2 + Acyl-carrier protein (R04355, EC 2.3.1.179, 2.3.1.41). Catalysed by 3-oxoacyl-[acyl-carrier-protein] synthase I: EI545_06210, EI545_12530; 3-oxoacyl-[acyl-carrier-protein] synthase II: fabF (EI545_19465).
2. Acetoacetyl-[acp] <=> (3R)-3-Hydroxybutanoyl-[acyl-carrier protein]. (3R)-3-Hydroxybutanoyl-[acyl-carrier protein] + NADP+ <=> Acetoacetyl-[acp] + NADPH + H+ (R04533, EC 1.1.1.100). Catalysed by 3-oxoacyl-[acyl-carrier protein] reductase: EI545_03380, EI545_04025, EI545_06755, EI545_07365, fabG (EI545_19450).
3. (3R)-3-Hydroxybutanoyl-[acyl-carrier protein] <=> But-2-enoyl-[acyl-carrier protein]. (3R)-3-Hydroxybutanoyl-[acyl-carrier protein] <=> But-2-enoyl-[acyl-carrier protein] + H2O (R04428, EC 4.2.1.59). Catalysed by 3-hydroxyacyl-[acyl-carrier protein] dehydratase / trans-2-decenoyl-[acyl-carrier protein] isomerase: EI545_06200; 3-hydroxyacyl-[acyl-carrier-protein] dehydratase: fabZ (EI545_01185).
4. But-2-enoyl-[acyl-carrier protein] <=> Butyryl-[acp]. Butyryl-[acp] + NAD+ <=> But-2-enoyl-[acyl-carrier protein] + NADH + H+ (R04429, EC 1.3.1.9). Catalysed by enoyl-[acyl-carrier protein] reductase I: EI545_06215, fabI (EI545_18520). Alternatively: Butyryl-[acp] + NADP+ <=> But-2-enoyl-[acyl-carrier protein] + NADPH + H+ (R04430, EC 1.3.1.10). Catalysed by enoyl-[acyl-carrier protein] reductase I: EI545_06215, fabI.
5. Butyryl-[acp] + Malonyl-[acyl-carrier protein] <=> 3-Oxohexanoyl-[acp]. Butyryl-[acp] + Malonyl-[acyl-carrier protein] <=> 3-Oxohexanoyl-[acp] + CO2 + Acyl-carrier protein (R04952, EC 2.3.1.179, 2.3.1.41). Catalysed by 3-oxoacyl-[acyl-carrier-protein] synthase I: EI545_06210, EI545_12530; 3-oxoacyl-[acyl-carrier-protein] synthase II: fabF.
6. 3-Oxohexanoyl-[acp] <=> (3R)-3-Hydroxyhexanoyl-[acyl-carrier protein]. (3R)-3-Hydroxyhexanoyl-[acyl-carrier protein] + NADP+ <=> 3-Oxohexanoyl-[acp] + NADPH + H+ (R04953, EC 1.1.1.100). Catalysed by 3-oxoacyl-[acyl-carrier protein] reductase: EI545_03380, EI545_04025, EI545_06755, EI545_07365, fabG.
7. (3R)-3-Hydroxyhexanoyl-[acyl-carrier protein] <=> trans-Hex-2-enoyl-[acp]. (3R)-3-Hydroxyhexanoyl-[acyl-carrier protein] <=> trans-Hex-2-enoyl-[acp] + H2O (R04954, EC 4.2.1.59). Catalysed by 3-hydroxyacyl-[acyl-carrier protein] dehydratase / trans-2-decenoyl-[acyl-carrier protein] isomerase: EI545_06200; 3-hydroxyacyl-[acyl-carrier-protein] dehydratase: fabZ.
8. trans-Hex-2-enoyl-[acp] <=> Hexanoyl-[acp]. Hexanoyl-[acp] + NAD+ <=> trans-Hex-2-enoyl-[acp] + NADH + H+ (R04955, EC 1.3.1.9). Catalysed by enoyl-[acyl-carrier protein] reductase I: EI545_06215, fabI. Alternatively: Hexanoyl-[acp] + NADP+ <=> trans-Hex-2-enoyl-[acp] + NADPH + H+ (R04956, EC 1.3.1.10). Catalysed by enoyl-[acyl-carrier protein] reductase I: EI545_06215, fabI.
9. Hexanoyl-[acp] + Malonyl-[acyl-carrier protein] <=> 3-Oxooctanoyl-[acp]. Hexanoyl-[acp] + Malonyl-[acyl-carrier protein] <=> 3-Oxooctanoyl-[acp] + CO2 + Acyl-carrier protein (R04957, EC 2.3.1.179, 2.3.1.41). Catalysed by 3-oxoacyl-[acyl-carrier-protein] synthase I: EI545_06210, EI545_12530; 3-oxoacyl-[acyl-carrier-protein] synthase II: fabF.
10. 3-Oxooctanoyl-[acp] <=> (3R)-3-Hydroxyoctanoyl-[acyl-carrier protein]. (3R)-3-Hydroxyoctanoyl-[acyl-carrier protein] + NADP+ <=> 3-Oxooctanoyl-[acp] + NADPH + H+ (R04536, EC 1.1.1.100). Catalysed by 3-oxoacyl-[acyl-carrier protein] reductase: EI545_03380, EI545_04025, EI545_06755, EI545_07365, fabG.
11. (3R)-3-Hydroxyoctanoyl-[acyl-carrier protein] <=> trans-Oct-2-enoyl-[acp]. (3R)-3-Hydroxyoctanoyl-[acyl-carrier protein] <=> trans-Oct-2-enoyl-[acp] + H2O (R04537, EC 4.2.1.59). Catalysed by 3-hydroxyacyl-[acyl-carrier protein] dehydratase / trans-2-decenoyl-[acyl-carrier protein] isomerase: EI545_06200; 3-hydroxyacyl-[acyl-carrier-protein] dehydratase: fabZ.
12. trans-Oct-2-enoyl-[acp] <=> Octanoyl-[acp]. Octanoyl-[acp] + NAD+ <=> trans-Oct-2-enoyl-[acp] + NADH + H+ (R04958, EC 1.3.1.9). Catalysed by enoyl-[acyl-carrier protein] reductase I: EI545_06215, fabI. Alternatively: Octanoyl-[acp] + NADP+ <=> trans-Oct-2-enoyl-[acp] + NADPH + H+ (R04959, EC 1.3.1.10). Catalysed by enoyl-[acyl-carrier protein] reductase I: EI545_06215, fabI.
13. Octanoyl-[acp] + Malonyl-[acyl-carrier protein] <=> 3-Oxodecanoyl-[acp]. Octanoyl-[acp] + Malonyl-[acyl-carrier protein] <=> 3-Oxodecanoyl-[acp] + CO2 + Acyl-carrier protein (R04960, EC 2.3.1.179, 2.3.1.41). Catalysed by 3-oxoacyl-[acyl-carrier-protein] synthase I: EI545_06210, EI545_12530; 3-oxoacyl-[acyl-carrier-protein] synthase II: fabF.
14. 3-Oxodecanoyl-[acp] <=> (3R)-3-Hydroxydecanoyl-[acyl-carrier protein]. (3R)-3-Hydroxydecanoyl-[acyl-carrier protein] + NADP+ <=> 3-Oxodecanoyl-[acp] + NADPH (R04534, EC 1.1.1.100). Catalysed by 3-oxoacyl-[acyl-carrier protein] reductase: EI545_03380, EI545_04025, EI545_06755, EI545_07365, fabG.
15. (3R)-3-Hydroxydecanoyl-[acyl-carrier protein] <=> trans-Dec-2-enoyl-[acp]. (3R)-3-Hydroxydecanoyl-[acyl-carrier protein] <=> trans-Dec-2-enoyl-[acp] + H2O (R04535, EC 4.2.1.59). Catalysed by 3-hydroxyacyl-[acyl-carrier protein] dehydratase / trans-2-decenoyl-[acyl-carrier protein] isomerase: EI545_06200; 3-hydroxyacyl-[acyl-carrier-protein] dehydratase: fabZ.
16. trans-Dec-2-enoyl-[acp] <=> Decanoyl-[acp]. Decanoyl-[acp] + NAD+ <=> trans-Dec-2-enoyl-[acp] + NADH + H+ (R04961, EC 1.3.1.9). Catalysed by enoyl-[acyl-carrier protein] reductase I: EI545_06215, fabI. Alternatively: Decanoyl-[acp] + NADP+ <=> trans-Dec-2-enoyl-[acp] + NADPH + H+ (R04962, EC 1.3.1.10). Catalysed by enoyl-[acyl-carrier protein] reductase I: EI545_06215, fabI.
17. Decanoyl-[acp] + Malonyl-[acyl-carrier protein] <=> 3-Oxododecanoyl-[acp]. Decanoyl-[acp] + Malonyl-[acyl-carrier protein] <=> 3-Oxododecanoyl-[acp] + CO2 + Acyl-carrier protein (R04963, EC 2.3.1.179, 2.3.1.41). Catalysed by 3-oxoacyl-[acyl-carrier-protein] synthase I: EI545_06210, EI545_12530; 3-oxoacyl-[acyl-carrier-protein] synthase II: fabF.
18. 3-Oxododecanoyl-[acp] <=> (3R)-3-Hydroxydodecanoyl-[acyl-carrier protein]. (3R)-3-Hydroxydodecanoyl-[acyl-carrier protein] + NADP+ <=> 3-Oxododecanoyl-[acp] + NADPH + H+ (R04964, EC 1.1.1.100). Catalysed by 3-oxoacyl-[acyl-carrier protein] reductase: EI545_03380, EI545_04025, EI545_06755, EI545_07365, fabG.
19. (3R)-3-Hydroxydodecanoyl-[acyl-carrier protein] <=> trans-Dodec-2-enoyl-[acp]. (3R)-3-Hydroxydodecanoyl-[acyl-carrier protein] <=> trans-Dodec-2-enoyl-[acp] + H2O (R04965, EC 4.2.1.59). Catalysed by 3-hydroxyacyl-[acyl-carrier protein] dehydratase / trans-2-decenoyl-[acyl-carrier protein] isomerase: EI545_06200; 3-hydroxyacyl-[acyl-carrier-protein] dehydratase: fabZ.
20. trans-Dodec-2-enoyl-[acp] <=> Dodecanoyl-[acyl-carrier protein]. Dodecanoyl-[acyl-carrier protein] + NAD+ <=> trans-Dodec-2-enoyl-[acp] + NADH + H+ (R04724, EC 1.3.1.9). Catalysed by enoyl-[acyl-carrier protein] reductase I: EI545_06215, fabI. Alternatively: Dodecanoyl-[acyl-carrier protein] + NADP+ <=> trans-Dodec-2-enoyl-[acp] + NADPH + H+ (R04725, EC 1.3.1.10). Catalysed by enoyl-[acyl-carrier protein] reductase I: EI545_06215, fabI.
21. Dodecanoyl-[acyl-carrier protein] + Malonyl-[acyl-carrier protein] <=> 3-Oxotetradecanoyl-[acp]. Dodecanoyl-[acyl-carrier protein] + Malonyl-[acyl-carrier protein] <=> 3-Oxotetradecanoyl-[acp] + CO2 + Acyl-carrier protein (R04726, EC 2.3.1.179, 2.3.1.41). Catalysed by 3-oxoacyl-[acyl-carrier-protein] synthase I: EI545_06210, EI545_12530; 3-oxoacyl-[acyl-carrier-protein] synthase II: fabF.
22. 3-Oxotetradecanoyl-[acp] <=> (3R)-3-Hydroxytetradecanoyl-[acyl-carrier protein]. (3R)-3-Hydroxytetradecanoyl-[acyl-carrier protein] + NADP+ <=> 3-Oxotetradecanoyl-[acp] + NADPH + H+ (R04566, EC 1.1.1.100). Catalysed by 3-oxoacyl-[acyl-carrier protein] reductase: EI545_03380, EI545_04025, EI545_06755, EI545_07365, fabG.
23. (3R)-3-Hydroxytetradecanoyl-[acyl-carrier protein] <=> trans-Tetradec-2-enoyl-[acp]. (3R)-3-Hydroxytetradecanoyl-[acyl-carrier protein] <=> trans-Tetradec-2-enoyl-[acp] + H2O (R04568, EC 4.2.1.59). Catalysed by 3-hydroxyacyl-[acyl-carrier protein] dehydratase / trans-2-decenoyl-[acyl-carrier protein] isomerase: EI545_06200; 3-hydroxyacyl-[acyl-carrier-protein] dehydratase: fabZ.
24. trans-Tetradec-2-enoyl-[acp] <=> Tetradecanoyl-[acp]. Tetradecanoyl-[acp] + NAD+ <=> trans-Tetradec-2-enoyl-[acp] + NADH + H+ (R04966, EC 1.3.1.9). Catalysed by enoyl-[acyl-carrier protein] reductase I: EI545_06215, fabI. Alternatively: Tetradecanoyl-[acp] + NADP+ <=> trans-Tetradec-2-enoyl-[acp] + NADPH + H+ (R04967, EC 1.3.1.10). Catalysed by enoyl-[acyl-carrier protein] reductase I: EI545_06215, fabI.
25. Tetradecanoyl-[acp] + Malonyl-[acyl-carrier protein] <=> 3-Oxohexadecanoyl-[acp]. Tetradecanoyl-[acp] + Malonyl-[acyl-carrier protein] <=> 3-Oxohexadecanoyl-[acp] + CO2 + Acyl-carrier protein (R04968, EC 2.3.1.179, 2.3.1.41). Catalysed by 3-oxoacyl-[acyl-carrier-protein] synthase I: EI545_06210, EI545_12530; 3-oxoacyl-[acyl-carrier-protein] synthase II: fabF.
26. 3-Oxohexadecanoyl-[acp] <=> (3R)-3-Hydroxypalmitoyl-[acyl-carrier protein]. (3R)-3-Hydroxypalmitoyl-[acyl-carrier protein] + NADP+ <=> 3-Oxohexadecanoyl-[acp] + NADPH + H+ (R04543, EC 1.1.1.100). Catalysed by 3-oxoacyl-[acyl-carrier protein] reductase: EI545_03380, EI545_04025, EI545_06755, EI545_07365, fabG.
27. (3R)-3-Hydroxypalmitoyl-[acyl-carrier protein] <=> trans-Hexadec-2-enoyl-[acp]. (3R)-3-Hydroxypalmitoyl-[acyl-carrier protein] <=> trans-Hexadec-2-enoyl-[acp] + H2O (R04544, EC 4.2.1.59). Catalysed by 3-hydroxyacyl-[acyl-carrier protein] dehydratase / trans-2-decenoyl-[acyl-carrier protein] isomerase: EI545_06200; 3-hydroxyacyl-[acyl-carrier-protein] dehydratase: fabZ.
28. trans-Hexadec-2-enoyl-[acp] <=> Hexadecanoyl-[acp]. Hexadecanoyl-[acp] + NAD+ <=> trans-Hexadec-2-enoyl-[acp] + NADH + H+ (R04969, EC 1.3.1.9). Catalysed by enoyl-[acyl-carrier protein] reductase I: EI545_06215, fabI. Alternatively: Hexadecanoyl-[acp] + NADP+ <=> trans-Hexadec-2-enoyl-[acp] + NADPH + H+ (R04970, EC 1.3.1.10). Catalysed by enoyl-[acyl-carrier protein] reductase I: EI545_06215, fabI.

Reaction sequence 2
1. Acetyl-CoA <=> Acetoacetyl-CoA. 2 Acetyl-CoA <=> CoA + Acetoacetyl-CoA (R00238, EC 2.3.1.9). Catalysed by acetyl-CoA C-acetyltransferase: EI545_02950, EI545_06500, EI545_10325, EI545_13890.
2. Acetoacetyl-CoA <=> (R)-3-Hydroxybutanoyl-CoA. (R)-3-Hydroxybutanoyl-CoA + NADP+ <=> Acetoacetyl-CoA + NADPH + H+ (R01977, EC 1.1.1.36). Catalysed by acetoacetyl-CoA reductase: phbB (EI545_10330).
3. (R)-3-Hydroxybutanoyl-CoA <=> Crotonoyl-CoA. (R)-3-Hydroxybutanoyl-CoA <=> Crotonoyl-CoA + H2O (R03027, EC 4.2.1.55). Catalysed by 3-hydroxybutyryl-CoA dehydratase: EI545_13325.
4. Crotonoyl-CoA <=> (2S)-Ethylmalonyl-CoA. (2S)-Ethylmalonyl-CoA + NADP+ <=> Crotonoyl-CoA + CO2 + NADPH + H+ (R09291, EC 1.3.1.85). Catalysed by crotonyl-CoA carboxylase/reductase: ccrA (EI545_06880).
5. (2S)-Ethylmalonyl-CoA <=> (2R)-Ethylmalonyl-CoA (R09979, EC 5.1.99.1). Catalysed by methylmalonyl-CoA/ethylmalonyl-CoA epimerase: mce (EI545_15255).
6. (2R)-Ethylmalonyl-CoA <=> (2S)-Methylsuccinyl-CoA (R09292, EC 5.4.99.63). Catalysed by ethylmalonyl-CoA mutase: EI545_06890.
7. (2S)-Methylsuccinyl-CoA <=> 2-Methylfumaryl-CoA. (2S)-Methylsuccinyl-CoA + Electron-transferring flavoprotein <=> 2-Methylfumaryl-CoA + Reduced electron-transferring flavoprotein (R09293, EC 1.3.8.12). Catalysed by (2S)-methylsuccinyl-CoA dehydrogenase: EI545_08280.
8. 2-Methylfumaryl-CoA <=> L-erythro-3-Methylmalyl-CoA. L-erythro-3-Methylmalyl-CoA <=> 2-Methylfumaryl-CoA + H2O (R05076, EC 4.2.1.148). Catalysed by 2-methylfumaryl-CoA hydratase: EI545_06960.
9. L-erythro-3-Methylmalyl-CoA <=> Propanoyl-CoA + Glyoxylate. Propanoyl-CoA + Glyoxylate <=> L-erythro-3-Methylmalyl-CoA (R00934, EC 4.1.3.24). Catalysed by malyl-CoA/(S)-citramalyl-CoA lyase: EI545_00080, EI545_09215.
10. Glyoxylate <=> L-Malyl-CoA. L-Malyl-CoA <=> Acetyl-CoA + Glyoxylate (R00473, EC 4.1.3.24). Catalysed by malyl-CoA/(S)-citramalyl-CoA lyase: EI545_00080, EI545_09215.
11. L-Malyl-CoA <=> (S)-Malate. L-Malyl-CoA + H2O <=> (S)-Malate + CoA (R10612, EC 3.1.2.30). Catalysed by (3S)-malyl-CoA thioesterase: EI545_06975.
12. From the product of step 9: Propanoyl-CoA <=> (S)-Methylmalonyl-CoA. ATP + Propanoyl-CoA + HCO3- <=> ADP + Orthophosphate + (S)-Methylmalonyl-CoA (R01859, EC 6.4.1.3). Catalysed by propionyl-CoA carboxylase alpha subunit: EI545_06395; propionyl-CoA carboxylase beta subunit: EI545_06415.
13. (S)-Methylmalonyl-CoA <=> (R)-Methylmalonyl-CoA. (R)-Methylmalonyl-CoA <=> (S)-Methylmalonyl-CoA (R02765, EC 5.1.99.1). Catalysed by methylmalonyl-CoA/ethylmalonyl-CoA epimerase: mce.
14. (R)-Methylmalonyl-CoA <=> Succinyl-CoA (R00833, EC 5.4.99.2). Catalysed by methylmalonyl-CoA mutase: EI545_06385.

Reaction sequence 3
1. beta-D-Glucose 6-phosphate <=> D-Glucono-1,5-lactone 6-phosphate. beta-D-Glucose 6-phosphate + NADP+ <=> D-Glucono-1,5-lactone 6-phosphate + NADPH + H+ (R02736, EC 1.1.1.363, 1.1.1.49). Catalysed by glucose-6-phosphate 1-dehydrogenase: zwf (EI545_00460). Alternatively: beta-D-Glucose 6-phosphate + NAD+ <=> D-Glucono-1,5-lactone 6-phosphate + NADH + H+ (R10907, EC 1.1.1.363). Catalysed by glucose-6-phosphate 1-dehydrogenase: zwf.
2. D-Glucono-1,5-lactone 6-phosphate <=> 6-Phospho-D-gluconate. D-Glucono-1,5-lactone 6-phosphate + H2O <=> 6-Phospho-D-gluconate (R02035, EC 3.1.1.31). Catalysed by 6-phosphogluconolactonase: pgl (EI545_00455).
3. 6-Phospho-D-gluconate <=> D-Ribulose 5-phosphate. 6-Phospho-D-gluconate + NADP+ <=> D-Ribulose 5-phosphate + CO2 + NADPH + H+ (R01528, EC 1.1.1.44). Catalysed by 6-phosphogluconate dehydrogenase: gndA (EI545_04385). Alternatively: 6-Phospho-D-gluconate + NAD+ <=> D-Ribulose 5-phosphate + CO2 + NADH + H+ (R10221, EC 1.1.1.343). Catalysed by 6-phosphogluconate dehydrogenase: gndA.
4. D-Ribulose 5-phosphate <=> D-Xylulose 5-phosphate (R01529, EC 5.1.3.1). Catalysed by ribulose-phosphate 3-epimerase: EI545_00155.
5. From the product of step 3: D-Ribulose 5-phosphate <=> D-Ribose 5-phosphate. D-Ribose 5-phosphate <=> D-Ribulose 5-phosphate (R01056, EC 5.3.1.6). Catalysed by ribose 5-phosphate isomerase A: rpiA (EI545_17380).
6. D-Ribose 5-phosphate + D-Xylulose 5-phosphate <=> Sedoheptulose 7-phosphate + D-Glyceraldehyde 3-phosphate. Sedoheptulose 7-phosphate + D-Glyceraldehyde 3-phosphate <=> D-Ribose 5-phosphate + D-Xylulose 5-phosphate (R01641, EC 2.2.1.1). Catalysed by transketolase: EI545_09995, EI545_10000, tkt (EI545_19980).
7. Sedoheptulose 7-phosphate + D-Glyceraldehyde 3-phosphate <=> D-Erythrose 4-phosphate + D-Fructose 6-phosphate (R08575, EC 2.2.1.2). Catalysed by transaldolase: fsa (EI545_06020).
8. D-Erythrose 4-phosphate + D-Xylulose 5-phosphate <=> D-Fructose 6-phosphate + D-Glyceraldehyde 3-phosphate. D-Fructose 6-phosphate + D-Glyceraldehyde 3-phosphate <=> D-Erythrose 4-phosphate + D-Xylulose 5-phosphate (R01067, EC 2.2.1.1). Catalysed by transketolase: EI545_09995, EI545_10000, tkt.
9. D-Fructose 6-phosphate <=> alpha-D-Glucose 6-phosphate. alpha-D-Glucose 6-phosphate <=> D-Fructose 6-phosphate (R13199, EC 5.3.1.9). Catalysed by glucose-6-phosphate isomerase: EI545_00450.
10. alpha-D-Glucose 6-phosphate <=> beta-D-Glucose 6-phosphate (R02739, EC 5.3.1.9). Catalysed by glucose-6-phosphate isomerase: EI545_00450.

Reaction sequence 4
1. Pyruvate <=> (S)-2-Acetolactate. (S)-2-Acetolactate + CO2 <=> 2 Pyruvate (R00226, EC 2.2.1.6). Catalysed by acetolactate synthase I/II/III large subunit: EI545_01060, EI545_02745, EI545_07475, EI545_11955; acetolactate synthase I/III small subunit: ilvN (EI545_01075).
2. (S)-2-Acetolactate <=> 3-Hydroxy-3-methyl-2-oxobutanoic acid (R05071, EC 1.1.1.86). Catalysed by ketol-acid reductoisomerase: ilvC (EI545_02530).
3. 3-Hydroxy-3-methyl-2-oxobutanoic acid => (R)-2,3-Dihydroxy-3-methylbutanoate. (R)-2,3-Dihydroxy-3-methylbutanoate + NADP+ <=> 3-Hydroxy-3-methyl-2-oxobutanoic acid + NADPH + H+ (R04440, EC 1.1.1.86). Catalysed by ketol-acid reductoisomerase: ilvC.
Alternative to steps 2-3: (S)-2-Acetolactate => (R)-2,3-Dihydroxy-3-methylbutanoate. (R)-2,3-Dihydroxy-3-methylbutanoate + NADP+ <=> (S)-2-Acetolactate + NADPH + H+ (R04439, EC 1.1.1.86). Catalysed by ketol-acid reductoisomerase: ilvC.
4. (R)-2,3-Dihydroxy-3-methylbutanoate <=> 3-Methyl-2-oxobutanoic acid. (R)-2,3-Dihydroxy-3-methylbutanoate <=> 3-Methyl-2-oxobutanoic acid + H2O (R04441, EC 4.2.1.9). Catalysed by dihydroxy-acid dehydratase: ilvD (EI545_09165).
5. 3-Methyl-2-oxobutanoic acid <=> L-Valine. L-Valine + 2-Oxoglutarate <=> 3-Methyl-2-oxobutanoic acid + L-Glutamate (R01214, EC 2.6.1.42). Catalysed by branched-chain amino acid aminotransferase: EI545_10275, EI545_10730.
6. New starting compound: 2-Oxobutanoate <=> (S)-2-Aceto-2-hydroxybutanoate. Pyruvate + 2-Oxobutanoate <=> (S)-2-Aceto-2-hydroxybutanoate + CO2 (R08648, EC 2.2.1.6). Catalysed by acetolactate synthase I/II/III large subunit: EI545_01060, EI545_02745, EI545_07475, EI545_11955; acetolactate synthase I/III small subunit: ilvN.
7. (S)-2-Aceto-2-hydroxybutanoate <=> (R)-3-Hydroxy-3-methyl-2-oxopentanoate (R05069, EC 1.1.1.86). Catalysed by ketol-acid reductoisomerase: ilvC.
8. (R)-3-Hydroxy-3-methyl-2-oxopentanoate => (R)-2,3-Dihydroxy-3-methylpentanoate. (R)-2,3-Dihydroxy-3-methylpentanoate + NADP+ <=> (R)-3-Hydroxy-3-methyl-2-oxopentanoate + NADPH + H+ (R05068, EC 1.1.1.86). Catalysed by ketol-acid reductoisomerase: ilvC.
9. (R)-2,3-Dihydroxy-3-methylpentanoate <=> (S)-3-Methyl-2-oxopentanoic acid. (R)-2,3-Dihydroxy-3-methylpentanoate <=> (S)-3-Methyl-2-oxopentanoic acid + H2O (R05070, EC 4.2.1.9). Catalysed by dihydroxy-acid dehydratase: ilvD.
10. (S)-3-Methyl-2-oxopentanoic acid <=> L-Isoleucine. L-Isoleucine + 2-Oxoglutarate <=> (S)-3-Methyl-2-oxopentanoic acid + L-Glutamate (R02199, EC 2.6.1.42). Catalysed by branched-chain amino acid aminotransferase: EI545_10275, EI545_10730.

Reaction sequence 5
1. 5-Phospho-alpha-D-ribose 1-diphosphate + L-Glutamine <=> 5-Phosphoribosylamine. 5-Phosphoribosylamine + Diphosphate + L-Glutamate <=> L-Glutamine + 5-Phospho-alpha-D-ribose 1-diphosphate + H2O (R01072, EC 2.4.2.14). Catalysed by amidophosphoribosyltransferase: EI545_01455.
2. 5-Phosphoribosylamine <=> 5'-Phosphoribosylglycinamide. ATP + 5-Phosphoribosylamine + Glycine <=> ADP + Orthophosphate + 5'-Phosphoribosylglycinamide (R04144, EC 6.3.4.13). Catalysed by phosphoribosylamine---glycine ligase: purD (EI545_02665).
3. 5'-Phosphoribosylglycinamide <=> 5'-Phosphoribosyl-N-formylglycinamide. 10-Formyltetrahydrofolate + 5'-Phosphoribosylglycinamide <=> Tetrahydrofolate + 5'-Phosphoribosyl-N-formylglycinamide (R04325, EC 2.1.2.2). Catalysed by phosphoribosylglycinamide formyltransferase 1: EI545_18240.
4. 5'-Phosphoribosyl-N-formylglycinamide <=> 2-(Formamido)-N1-(5'-phosphoribosyl)acetamidine. ATP + 5'-Phosphoribosyl-N-formylglycinamide + L-Glutamine + H2O <=> ADP + Orthophosphate + 2-(Formamido)-N1-(5'-phosphoribosyl)acetamidine + L-Glutamate (R04463, EC 6.3.5.3). Catalysed by phosphoribosylformylglycinamidine synthase subunit PurS: purS (EI545_17005); phosphoribosylformylglycinamidine synthase subunit PurQ / glutaminase: purQ (EI545_16935); phosphoribosylformylglycinamidine synthase subunit PurL: purL (EI545_20025).
5. 2-(Formamido)-N1-(5'-phosphoribosyl)acetamidine <=> Aminoimidazole ribotide. ATP + 2-(Formamido)-N1-(5'-phosphoribosyl)acetamidine <=> ADP + Orthophosphate + Aminoimidazole ribotide (R04208, EC 6.3.3.1). Catalysed by phosphoribosylformylglycinamidine cyclo-ligase: EI545_18235.
6. Aminoimidazole ribotide <=> 5-Carboxyamino-1-(5-phospho-D-ribosyl)imidazole. ATP + Aminoimidazole ribotide + HCO3- <=> ADP + Orthophosphate + 5-Carboxyamino-1-(5-phospho-D-ribosyl)imidazole (R07404, EC 6.3.4.18). Catalysed by 5-(carboxyamino)imidazole ribonucleotide synthase: EI545_13380.
7. 5-Carboxyamino-1-(5-phospho-D-ribosyl)imidazole <=> 1-(5-Phospho-D-ribosyl)-5-amino-4-imidazolecarboxylate (R07405, EC 5.4.99.18). Catalysed by 5-(carboxyamino)imidazole ribonucleotide mutase: purE (EI545_13385).
8. 1-(5-Phospho-D-ribosyl)-5-amino-4-imidazolecarboxylate <=> 1-(5'-Phosphoribosyl)-5-amino-4-(N-succinocarboxamide)-imidazole. ATP + 1-(5-Phospho-D-ribosyl)-5-amino-4-imidazolecarboxylate + L-Aspartate <=> ADP + Orthophosphate + 1-(5'-Phosphoribosyl)-5-amino-4-(N-succinocarboxamide)-imidazole (R04591, EC 6.3.2.6). Catalysed by phosphoribosylaminoimidazole-succinocarboxamide synthase: EI545_15430, EI545_17010.
9. 1-(5'-Phosphoribosyl)-5-amino-4-(N-succinocarboxamide)-imidazole <=> 1-(5'-Phosphoribosyl)-5-amino-4-imidazolecarboxamide. 1-(5'-Phosphoribosyl)-5-amino-4-(N-succinocarboxamide)-imidazole <=> Fumarate + 1-(5'-Phosphoribosyl)-5-amino-4-imidazolecarboxamide (R04559, EC 4.3.2.2). Catalysed by adenylosuccinate lyase: EI545_18140.
10. 1-(5'-Phosphoribosyl)-5-amino-4-imidazolecarboxamide <=> 1-(5'-Phosphoribosyl)-5-formamido-4-imidazolecarboxamide. 10-Formyltetrahydrofolate + 1-(5'-Phosphoribosyl)-5-amino-4-imidazolecarboxamide <=> Tetrahydrofolate + 1-(5'-Phosphoribosyl)-5-formamido-4-imidazolecarboxamide (R04560, EC 2.1.2.3). Catalysed by phosphoribosylaminoimidazolecarboxamide formyltransferase / IMP cyclohydrolase: purH (EI545_09400).
11. 1-(5'-Phosphoribosyl)-5-formamido-4-imidazolecarboxamide <=> IMP. IMP + H2O <=> 1-(5'-Phosphoribosyl)-5-formamido-4-imidazolecarboxamide (R01127, EC 3.5.4.10). Catalysed by phosphoribosylaminoimidazolecarboxamide formyltransferase / IMP cyclohydrolase: purH.

Reaction sequence 6
1. Uroporphyrinogen III <=> Precorrin 2. 2 S-Adenosyl-L-methionine + Uroporphyrinogen III <=> 2 S-Adenosyl-L-homocysteine + Precorrin 2 (R03194, EC 2.1.1.107). Catalysed by uroporphyrin-III C-methyltransferase: cobA (EI545_01300), cobA (EI545_12825).
2. Precorrin 2 <=> Precorrin 3A. S-Adenosyl-L-methionine + Precorrin 2 <=> S-Adenosyl-L-homocysteine + Precorrin 3A + H+ (R03948, EC 2.1.1.130). Catalysed by precorrin-2/cobalt-factor-2 C20-methyltransferase: EI545_12790.
3. Precorrin 3A <=> Precorrin 3B. Precorrin 3A + Oxygen + NADH + H+ <=> Precorrin 3B + NAD+ + H2O (R05217, EC 1.14.13.83). Catalysed by precorrin-3B synthase: cobG (EI545_12780).
4. Precorrin 3B <=> Precorrin 4. S-Adenosyl-L-methionine + Precorrin 3B <=> S-Adenosyl-L-homocysteine + Precorrin 4 (R05180, EC 2.1.1.131). Catalysed by precorrin-3B C17-methyltransferase / cobalt-factor III methyltransferase: cobJ (EI545_12795).
5. Precorrin 4 <=> Precorrin 5. S-Adenosyl-L-methionine + Precorrin 4 <=> S-Adenosyl-L-homocysteine + Precorrin 5 (R05181, EC 2.1.1.133). Catalysed by precorrin-4/cobalt-precorrin-4 C11-methyltransferase: cobM (EI545_12815).
6. Precorrin 5 <=> Precorrin 6X. Precorrin 6X + Acetate + S-Adenosyl-L-homocysteine <=> Precorrin 5 + S-Adenosyl-L-methionine + H2O (R05219, EC 2.1.1.152). Catalysed by precorrin-6A synthase: EI545_12835.
7. Precorrin 6X <=> Precorrin 6Y. Precorrin 6Y + NADP+ <=> Precorrin 6X + NADPH + H+ (R05150, EC 1.3.1.54). Catalysed by precorrin-6A/cobalt-precorrin-6A reductase: EI545_12800.
8. Precorrin 6Y <=> Precorrin 8X. 2 S-Adenosyl-L-methionine + Precorrin 6Y <=> 2 S-Adenosyl-L-homocysteine + Precorrin 8X + CO2 (R05149, EC 2.1.1.132). Catalysed by precorrin-6B C5,15-methyltransferase / cobalt-precorrin-6B C5,C15-methyltransferase: cbiE (EI545_12805).
9. Precorrin 8X <=> Hydrogenobyrinate (R05177, EC 5.4.99.61). Catalysed by precorrin-8X/cobalt-precorrin-8 methylmutase: EI545_12785.
10. Hydrogenobyrinate <=> Hydrogenobyrinate a,c diamide. Hydrogenobyrinate + 2 L-Glutamine + 2 ATP + 2 H2O <=> Hydrogenobyrinate a,c diamide + 2 Orthophosphate + 2 L-Glutamate + 2 ADP (R05224, EC 6.3.5.9). Catalysed by cobyrinic acid a,c-diamide synthase: EI545_12820.
11. Hydrogenobyrinate a,c diamide <=> Cob(II)yrinate a,c diamide. Hydrogenobyrinate a,c diamide + Cobalt ion + ATP + H2O <=> Cob(II)yrinate a,c diamide + Orthophosphate + ADP + H+ (R05227, EC 6.6.1.2). Catalysed by cobaltochelatase CobN: cobN (EI545_12775); cobaltochelatase CobS: cobS (EI545_18290); cobaltochelatase CobT: cobT (EI545_18270).

Reaction sequence 7
1. alpha-D-Glucose <=> alpha-D-Glucose 6-phosphate. ATP + alpha-D-Glucose <=> ADP + alpha-D-Glucose 6-phosphate (R01786, EC 2.7.1.2). Catalysed by glucokinase: EI545_00320.
2. alpha-D-Glucose 6-phosphate <=> D-Fructose 6-phosphate. Reaction R13199 (EI545_00450), as in step 9 of reaction sequence 3.
3. D-Fructose 6-phosphate <=> D-Fructose 1,6-bisphosphate. ATP + D-Fructose 6-phosphate <=> ADP + D-Fructose 1,6-bisphosphate (R00756, EC 2.7.1.11). Catalysed by 6-phosphofructokinase 2: EI545_07315.
4. D-Fructose 1,6-bisphosphate <=> Glycerone phosphate + D-Glyceraldehyde 3-phosphate (R01068, EC 4.1.2.13). Catalysed by fructose-bisphosphate aldolase, class I: EI545_19600.
5. Glycerone phosphate <=> D-Glyceraldehyde 3-phosphate. D-Glyceraldehyde 3-phosphate <=> Glycerone phosphate (R01015, EC 5.3.1.1). Catalysed by triosephosphate isomerase (TIM): EI545_01280.
6. D-Glyceraldehyde 3-phosphate <=> 3-Phospho-D-glyceroyl phosphate. D-Glyceraldehyde 3-phosphate + Orthophosphate + NAD+ <=> 3-Phospho-D-glyceroyl phosphate + NADH + H+ (R01061, EC 1.2.1.12). Catalysed by glyceraldehyde 3-phosphate dehydrogenase (phosphorylating): EI545_14150, gap (EI545_19960).
7. 3-Phospho-D-glyceroyl phosphate <=> 3-Phospho-D-glycerate. ATP + 3-Phospho-D-glycerate <=> ADP + 3-Phospho-D-glyceroyl phosphate (R01512, EC 2.7.2.3). Catalysed by phosphoglycerate kinase: EI545_19605.
8. 3-Phospho-D-glycerate <=> 2-Phospho-D-glycerate. 2-Phospho-D-glycerate <=> 3-Phospho-D-glycerate (R01518, EC 5.4.2.12). Catalysed by 2,3-bisphosphoglycerate-independent phosphoglycerate mutase: EI545_13430.
9. 2-Phospho-D-glycerate <=> Phosphoenolpyruvate. 2-Phospho-D-glycerate <=> Phosphoenolpyruvate + H2O (R00658, EC 4.2.1.11). Catalysed by enolase 1/2/3: EI545_19655.
10. Phosphoenolpyruvate <=> Pyruvate. ATP + Pyruvate <=> ADP + Phosphoenolpyruvate (R00200, EC 2.7.1.40). Catalysed by pyruvate kinase: pyk (EI545_09260).

Reaction sequence 8
1. L-Aspartate <=> 4-Phospho-L-aspartate. ATP + L-Aspartate <=> ADP + 4-Phospho-L-aspartate (R00480, EC 2.7.2.4). Catalysed by aspartate kinase: EI545_02670.
2. 4-Phospho-L-aspartate <=> L-Aspartate 4-semialdehyde. L-Aspartate 4-semialdehyde + Orthophosphate + NADP+ <=> 4-Phospho-L-aspartate + NADPH + H+ (R02291, EC 1.2.1.11). Catalysed by aspartate-semialdehyde dehydrogenase: EI545_13670.
3. L-Aspartate 4-semialdehyde <=> (2S,4S)-4-Hydroxy-2,3,4,5-tetrahydrodipicolinate. L-Aspartate 4-semialdehyde + Pyruvate <=> (2S,4S)-4-Hydroxy-2,3,4,5-tetrahydrodipicolinate + H2O (R10147, EC 4.3.3.7). Catalysed by 4-hydroxy-tetrahydrodipicolinate synthase: EI545_09010.
4. (2S,4S)-4-Hydroxy-2,3,4,5-tetrahydrodipicolinate <=> 2,3,4,5-Tetrahydrodipicolinate. 2,3,4,5-Tetrahydrodipicolinate + NAD+ + H2O <=> (2S,4S)-4-Hydroxy-2,3,4,5-tetrahydrodipicolinate + NADH + H+ (R04198, EC 1.17.1.8). Catalysed by 4-hydroxy-tetrahydrodipicolinate reductase: EI545_09295. Alternatively: 2,3,4,5-Tetrahydrodipicolinate + NADP+ + H2O <=> (2S,4S)-4-Hydroxy-2,3,4,5-tetrahydrodipicolinate + NADPH + H+ (R04199, EC 1.17.1.8). Catalysed by 4-hydroxy-tetrahydrodipicolinate reductase: EI545_09295.
5. 2,3,4,5-Tetrahydrodipicolinate <=> N-Succinyl-2-L-amino-6-oxoheptanedioate. Succinyl-CoA + 2,3,4,5-Tetrahydrodipicolinate + H2O <=> CoA + N-Succinyl-2-L-amino-6-oxoheptanedioate (R04365, EC 2.3.1.117). Catalysed by 2,3,4,5-tetrahydropyridine-2,6-dicarboxylate N-succinyltransferase: dapD (EI545_13600).
6. N-Succinyl-2-L-amino-6-oxoheptanedioate <=> N-Succinyl-LL-2,6-diaminoheptanedioate. N-Succinyl-LL-2,6-diaminoheptanedioate + 2-Oxoglutarate <=> N-Succinyl-2-L-amino-6-oxoheptanedioate + L-Glutamate (R04475, EC 2.6.1.17). Catalysed by acetylornithine/N-succinyldiaminopimelate aminotransferase: EI545_15355.
7. N-Succinyl-LL-2,6-diaminoheptanedioate <=> LL-2,6-Diaminoheptanedioate. N-Succinyl-LL-2,6-diaminoheptanedioate + H2O <=> Succinate + LL-2,6-Diaminoheptanedioate (R02734, EC 3.5.1.18). Catalysed by succinyl-diaminopimelate desuccinylase: EI545_13580.
8. LL-2,6-Diaminoheptanedioate <=> meso-2,6-Diaminoheptanedioate (R02735, EC 5.1.1.7). Catalysed by diaminopimelate epimerase: EI545_11905.
9. meso-2,6-Diaminoheptanedioate <=> L-Lysine. meso-2,6-Diaminoheptanedioate <=> L-Lysine + CO2 (R00451, EC 4.1.1.20). Catalysed by diaminopimelate decarboxylase: lysA (EI545_09625).

Reaction sequence 9
1. Cob(II)yrinate a,c diamide <=> Adenosyl cobyrinate a,c diamide. 2 ATP + 2 Cob(II)yrinate a,c diamide + [Reduced NADPH---hemoprotein reductase] <=> 2 Triphosphate + 2 Adenosyl cobyrinate a,c diamide + [Oxidized NADPH---hemoprotein reductase] (R12184, EC 2.5.1.17). Catalysed by cob(I)alamin adenosyltransferase: EI545_08210; cob(I)alamin adenosyltransferase: cobO (EI545_12760).
2. Adenosyl cobyrinate a,c diamide <=> Adenosyl cobyrinate hexaamide. Adenosyl cobyrinate a,c diamide + 4 L-Glutamine + 4 ATP + 4 H2O <=> Adenosyl cobyrinate hexaamide + 4 L-Glutamate + 4 Orthophosphate + 4 ADP (R05225, EC 6.3.5.10). Catalysed by adenosylcobyric acid synthase: EI545_12750.
3. Adenosyl cobyrinate hexaamide <=> Adenosyl cobinamide. ATP + Adenosyl cobyrinate hexaamide + (R)-1-Aminopropan-2-ol <=> ADP + Orthophosphate + Adenosyl cobinamide (R07302, EC 6.3.1.10). Catalysed by adenosylcobinamide-phosphate synthase: EI545_08435.
4. Adenosyl cobinamide <=> Adenosyl cobinamide phosphate. Adenosyl cobinamide + ATP <=> Adenosyl cobinamide phosphate + ADP (R05221, EC 2.7.1.156). Catalysed by adenosylcobinamide kinase / adenosylcobinamide-phosphate guanylyltransferase: EI545_14000. Alternatively: Adenosyl cobinamide + GTP <=> Adenosyl cobinamide phosphate + GDP (R06558, EC 2.7.1.156). Catalysed by adenosylcobinamide kinase / adenosylcobinamide-phosphate guanylyltransferase: EI545_14000.
Alternative to steps 3-4: Adenosyl cobyrinate hexaamide <=> Adenosyl cobinamide phosphate. Adenosyl cobyrinate hexaamide + D-1-Aminopropan-2-ol O-phosphate + ATP <=> Adenosyl cobinamide phosphate + ADP + Orthophosphate (R06529, EC 6.3.1.10). Catalysed by adenosylcobinamide-phosphate synthase: EI545_08435.
5. Adenosyl cobinamide phosphate <=> Adenosine-GDP-cobinamide. Adenosyl cobinamide phosphate + GTP <=> Adenosine-GDP-cobinamide + Diphosphate (R05222, EC 2.7.7.62). Catalysed by adenosylcobinamide kinase / adenosylcobinamide-phosphate guanylyltransferase: EI545_14000.
6. New starting compound: Dimethylbenzimidazole <=> N1-(5-Phospho-alpha-D-ribosyl)-5,6-dimethylbenzimidazole. Nicotinate D-ribonucleotide + Dimethylbenzimidazole <=> Nicotinate + N1-(5-Phospho-alpha-D-ribosyl)-5,6-dimethylbenzimidazole + H+ (R04148, EC 2.4.2.21). Catalysed by nicotinate-nucleotide--dimethylbenzimidazole phosphoribosyltransferase: cobT (EI545_16485).

The pathway described above: Metabolic pathways - Tabrizicola piscis
KEGG pathway taw01100
Class: Pathway map
